One subsystem of model (SysBioChalmers/EnzymeConstrained_humanModels), a genome-scale metabolic model of Homo sapiens: 1813 reactions and 329 genes (part 8 of 9).

- allopregnanolone [cytosol] + ATP [cytosol] + H2O [cytosol] → ADP [cytosol] + H+ [cytosol] + Pi [cytosol] + allopregnanolone [extracellular]. Transport of Allopregnanolone, Extracellular, encoded by ABCB1. PMID 15290871.
- 17alpha-hydroxyprogesterone [cytosol] + ATP [cytosol] + H2O [cytosol] → ADP [cytosol] + H+ [cytosol] + Pi [cytosol] + 17alpha-hydroxyprogesterone [extracellular]. Transport of 17Alpha-Hydroxyprogesterone, Extracellular, encoded by ABCB1. PMID 15290871.
- 17alpha-hydroxypregnenolone [cytosol] + ATP [cytosol] + H2O [cytosol] → ADP [cytosol] + H+ [cytosol] + Pi [cytosol] + 17alpha-hydroxypregnenolone [extracellular]. Transport of 17Alpha-Hydroxypregnenolone, Extracellular, encoded by ABCB1. PMID 15290871.
- 5alpha-pregnane-3,20-dione [cytosol] + ATP [cytosol] + H2O [cytosol] → ADP [cytosol] + H+ [cytosol] + Pi [cytosol] + 5alpha-pregnane-3,20-dione [extracellular]. Transport of 5Alpha-Pregnane-3, 20-Dione, Extracellular, encoded by ABCB1. PMID 15290871.
- ATP [cytosol] + H2O [cytosol] + pregnenolone sulfate [cytosol] → ADP [cytosol] + H+ [cytosol] + Pi [cytosol] + pregnenolone sulfate [extracellular]. Transport of Pregnenolone Sulfate, Extracellular, encoded by ABCB1. PMID 15290871.
- 17alpha-hydroxypregnenolone sulfate [cytosol] + ATP [cytosol] + H2O [cytosol] → ADP [cytosol] + H+ [cytosol] + Pi [cytosol] + 17alpha-hydroxypregnenolone sulfate [extracellular]. Transport of 17Alpha-Hydroxypregnenolone Sulfate, Extracellular, encoded by ABCB1. PMID 15290871.
- 2-hydroxyphenylacetate [cytosol] + H+ [cytosol] ⇌ H+ [extracellular] + 2-hydroxyphenylacetate [extracellular]. 2-Hydroxyphenylacetate Proton Symport, Cytosol (EC 3.6.3.44), encoded by SLC16A1. PMID 15686408.
- H+ [extracellular] + 2-oxobutyrate [extracellular] ⇌ 2-oxobutyrate [cytosol] + H+ [cytosol]. Transport by Monocarboxylate Transporter-2 into Extracellular Space, encoded by SLC16A7. PMID 9786900.
- 2-oxobutyrate [cytosol] + H+ [cytosol] → 2-oxobutyrate [mitochondria] + H+ [mitochondria]. HMR_5348, encoded by SLC16A6 or SLC16A7 or SLC16A3 or SLC16A1 or SLC16A4 or SLC16A5. PMID 12107270, 12739169, 12829793, 17245649, 18375207, 8476015, 8557697, 9786900.
- 2-oxobutyrate [mitochondria] + H+ [inner mitochondria] → 2-oxobutyrate [cytosol] + H+ [mitochondria]. HMR_5349, encoded by SLC16A6 or SLC16A7 or SLC16A3 or SLC16A1 or SLC16A4 or SLC16A5. PMID 17603022, 6240978, 7876265.
- ATP [cytosol] + H2O [cytosol] + protoporphyrin [cytosol] → ADP [cytosol] + H+ [cytosol] + Pi [cytosol] + protoporphyrin [extracellular]. Transport by ABCg2 into Extracellular Space (EC 3.6.3.44), encoded by ABCG2. PMID 20705604.
- H+ [cytosol] + tyramine [cytosol] ⇌ H+ [extracellular] + tyramine [extracellular]. Tyraminium Proton Symport, Cytosol (EC 3.6.3.44), encoded by SLC29A4. PMID 16099839.
- H+ [cytosol] + tryptamine [cytosol] ⇌ H+ [extracellular] + tryptamine [extracellular]. Tryptaminium Transport, Cytosol, encoded by SLC29A4. PMID 16099839, 22396231.
- H+ [cytosol] + N-methylsalsolinol [cytosol] ⇌ H+ [extracellular] + N-methylsalsolinol [extracellular]. Transport by Pmat Transporter into Extracellular Space (EC 3.6.3.44), encoded by SLC29A4. PMID 26376205.
- Na+ [extracellular] + selenomethionine [extracellular] → Na+ [cytosol] + selenomethionine [cytosol]. Transport in via Sodium Symport into Extracellular Space, encoded by SLC38A1 or SLC38A2 or SLC22A5 or SLC6A14. PMID 2723818.
- 5(S)-HEPE [cytosol] + ATP [cytosol] + H2O [cytosol] → ADP [cytosol] + H+ [cytosol] + Pi [cytosol] + 5(S)-HEPE [extracellular]. Transport (ATP-Dependent) into Extracellular Space, encoded by ABCC1 or ABCC4. PMID 18353444, 23945567.
- 5,15-DiHETE [cytosol] + ATP [cytosol] + H2O [cytosol] → ADP [cytosol] + H+ [cytosol] + Pi [cytosol] + 5,15-DiHETE [extracellular]. Transport (ATP-Dependent) into Extracellular Space (EC 3.6.3.44), encoded by ABCC1 or ABCC4. PMID 18353444, 23945567.
- 15-deoxy-prostaglandin J2 [cytosol] + ATP [cytosol] + H2O [cytosol] → ADP [cytosol] + H+ [cytosol] + Pi [cytosol] + 15-deoxy-prostaglandin J2 [extracellular]. Transport (ATP-Dependent) into Extracellular Space, encoded by ABCC1 or ABCC4. PMID 12835412, 18353444.
- 11-dehydro-thromboxane B2 [cytosol] + ATP [cytosol] + H2O [cytosol] → ADP [cytosol] + H+ [cytosol] + Pi [cytosol] + 11-dehydro-thromboxane B2 [extracellular]. Transport (ATP-Dependent) into Extracellular Space (EC 3.6.3.44), encoded by ABCC1 or ABCC4. PMID 12835412, 18353444.
- ATP [cytosol] + coproporphyrin III [cytosol] + H2O [cytosol] → ADP [cytosol] + coproporphyrin III [extracellular] + H+ [cytosol] + Pi [cytosol]. Transport by Atb Binding Cassette Transporter ABCc2 into Extracellular Space, encoded by ABCC2 or ABCB6. PMID 19656454, 25573285.
- quinonoid dihydrobiopterin [extracellular] ⇌ quinonoid dihydrobiopterin [cytosol]. Transport by Ent1/Ent2 into Extracellular Space, encoded by SLC29A1. PMID 20956085.
- ATP [cytosol] + H2O [cytosol] + sphingosine-1-phosphate [cytosol] → ADP [cytosol] + H+ [cytosol] + Pi [cytosol] + sphingosine-1-phosphate [extracellular]. Export Mediated by ATP Binding Cassette (ABC) Transporters (EC 3.6.3.44), encoded by ABCC1 or ABCA1.
- Na+ [extracellular] + hexadecenoylcarnitine(9) [extracellular] → hexadecenoylcarnitine(9) [cytosol] + Na+ [cytosol]. Uptake via Octn2 Transporter into Extracellular Space, encoded by SLC1A5 or SLC22A5. PMID 9685390, 11306651.
- calcitriol [extracellular] → calcitriol [cytosol]. Transport As Vitamin D, encoded by SCARB1.
- succinate semialdehyde [mitochondria] ⇌ succinate semialdehyde [cytosol]. Transport of Succinic Semialdehyde, Mitochondrial, no gene assigned.
- succinate semialdehyde [cytosol] ⇌ succinate semialdehyde [extracellular]. Transport of Succinic Semialdehyde, Extracellular Space (EC 3.1.2.2), no gene assigned.
- 15(R)-HEPE [endoplasmic reticulum] + ATP [endoplasmic reticulum] + H2O [endoplasmic reticulum] → 15(R)-HEPE [cytosol] + ADP [endoplasmic reticulum] + H+ [endoplasmic reticulum] + Pi [endoplasmic reticulum]. Transport of 15(R)-HEPE, Endoplasmatic Reticulum, Active Transport, no gene assigned. PMID 24653705, 9831619, 5555776, 23104810.
- 16alpha-hydroxydehydroepiandrosterone [endoplasmic reticulum] + ATP [cytosol] + H2O [cytosol] → ADP [cytosol] + H+ [cytosol] + Pi [cytosol] + 16alpha-hydroxydehydroepiandrosterone [cytosol]. Transport of 16Alpha-Hydroxydehydroepiandrosterone, Endoplasmatic Reticulum, no gene assigned. PMID 15290871.
- ATP [cytosol] + H2O [cytosol] + 16alpha-hydroxydehydroepiandrosterone [cytosol] → ADP [cytosol] + H+ [cytosol] + Pi [cytosol] + 16alpha-hydroxydehydroepiandrosterone [extracellular]. Transport of 16Alpha-Hydroxydehydroepiandrosterone, Extracellular, encoded by ABCB1. PMID 15290871.
- 5alpha-androstane-3,17-dione [endoplasmic reticulum] + ATP [cytosol] + H2O [cytosol] → 5alpha-androstane-3,17-dione [cytosol] + ADP [cytosol] + H+ [cytosol] + Pi [cytosol]. Transport of 5Alpha-Androstane-3, 17-Dione, Endoplasmatic Reticulum, no gene assigned. PMID 15290871.
- 5alpha-androstane-3,17-dione [cytosol] + ATP [cytosol] + H2O [cytosol] → ADP [cytosol] + H+ [cytosol] + Pi [cytosol] + 5alpha-androstane-3,17-dione [extracellular]. Transport of 5Alpha-Androstane-3, 17-Dione, Extracellular, encoded by ABCB1. PMID 15290871.
- cocaine [extracellular] ⇌ cocaine [cytosol]. Transport of Cocaine, no gene assigned.
- cocaine [cytosol] ⇌ cocaine [endoplasmic reticulum]. Transport of Cocaine, Endoplasmic Reticulum, no gene assigned.
- ATP [cytosol] + H2O [cytosol] + Dopamine-4-O-Glucuronide [cytosol] → ADP [cytosol] + H+ [cytosol] + Pi [cytosol] + Dopamine-4-O-Glucuronide [extracellular]. Dopamine 4-O-Glucuronide Transport (EC 3.6.3.44), encoded by ABCC1.
- ATP [cytosol] + H2O [cytosol] + Dopamine-3-O-Glucuronide [cytosol] → ADP [cytosol] + H+ [cytosol] + Pi [cytosol] + Dopamine-3-O-Glucuronide [extracellular]. Dopamine 3-O-Glucuronide Transport (EC 3.6.3.44), encoded by ABCC1. PMID 8640791.
- 5-S-glutathionyl-L-dopa [cytosol] + ATP [cytosol] + H2O [cytosol] → ADP [cytosol] + H+ [cytosol] + Pi [cytosol] + 5-S-glutathionyl-L-dopa [extracellular]. Transport of 5-S-Glutathionyl-L-Dopa (EC 3.6.3.44), encoded by RALBP1 or ABCC1. PMID 9164836.
- 5-S-glutathionyl-dopamine [cytosol] + ATP [cytosol] + H2O [cytosol] → ADP [cytosol] + H+ [cytosol] + Pi [cytosol] + 5-S-glutathionyl-dopamine [extracellular]. Transport of 5-S-Glutathionyl-Dopamine (EC 3.6.3.44), encoded by RALBP1 or ABCC1.
- GA1 [extracellular] → GA1 [lysosome]. Ganglioside Ga1 (Asialo Gm1) Endocytosis, no gene assigned.
- Galactosyl Glucosyl Ceramide [extracellular] → Galactosyl Glucosyl Ceramide [Golgi apparatus]. Lactosylceramide Endocytosis, no gene assigned.
- GD3 [extracellular] → GD3 [Golgi apparatus]. Ganglioside Gd3 Endocytosis, no gene assigned.
- Ganglioside Gm1 [extracellular] → Ganglioside Gm1 [lysosome]. Ganglioside Gm1 Endocytosis, no gene assigned.
- dihydroceramide pool [cytosol] → dihydroceramide pool [Golgi apparatus]. Dihydroceramide Transport, Golgi Apparatus, no gene assigned.
- dihydroceramide pool [cytosol] → dihydroceramide pool [endoplasmic reticulum]. Dihydroceramide Transport, Endoplasmatic Reticulum, no gene assigned.
- ADP [Golgi apparatus] + ATP [cytosol] → ADP [cytosol] + ATP [Golgi apparatus]. ADP/ATP Transporter, Golgi, no gene assigned.
- GD1b [cytosol] ⇌ GD1b [lysosome]. Transport of Gd1B, no gene assigned.
- GD3 [lysosome] → GD3 [cytosol]. Transport of Gd3, Lysosomal, no gene assigned.
- ATP [cytosol] + H2O [cytosol] + Cholic acid-24glucuronide, CA-24G [cytosol] → ADP [cytosol] + H+ [cytosol] + Pi [cytosol] + Cholic acid-24glucuronide, CA-24G [extracellular]. Glucuronidated bile acid excretion (CA-24G), encoded by ABCC2 or ABCC3 or ABCG2. PMID 10529008, 25210150.
- ATP [cytosol] + H2O [cytosol] + Chenodeoxycholic acid-24glucuronide, CDCA-24G [cytosol] → ADP [cytosol] + H+ [cytosol] + Pi [cytosol] + Chenodeoxycholic acid-24glucuronide, CDCA-24G [extracellular]. Glucuronidated bile acid excretion (CDCA-24G), encoded by ABCC2 or ABCC3 or ABCG2. PMID 10529008, 25210150.
- ATP [cytosol] + H2O [cytosol] + Chenodeoxycholic acid-3glucuronide, CDCA-3G [cytosol] → ADP [cytosol] + H+ [cytosol] + Pi [cytosol] + Chenodeoxycholic acid-3glucuronide, CDCA-3G [extracellular]. Glucuronidated bile acid excretion (CDCA-3G), encoded by ABCC2 or ABCC3 or ABCG2. PMID 10529008, 25210150.
- ATP [cytosol] + H2O [cytosol] + Deoxycholic acid-24glucuronide, CDA-24G [cytosol] → ADP [cytosol] + H+ [cytosol] + Pi [cytosol] + Deoxycholic acid-24glucuronide, CDA-24G [extracellular]. Glucuronidated bile acid excretion (DCA-24g), encoded by ABCC2 or ABCC3 or ABCG2. PMID 10529008, 25210150.
- ATP [cytosol] + H2O [cytosol] + Deoxycholic acid-3glucuronide, CDA-3G [cytosol] → ADP [cytosol] + H+ [cytosol] + Pi [cytosol] + Deoxycholic acid-3glucuronide, CDA-3G [extracellular]. Glucuronidated bile acid excretion (DCA-3G), encoded by ABCC2 or ABCC3 or ABCG2. PMID 10529008, 25210150.
- ATP [cytosol] + H2O [cytosol] + Hyocholic acid-24glucuronide, HCA-24G [cytosol] → ADP [cytosol] + H+ [cytosol] + Pi [cytosol] + Hyocholic acid-24glucuronide, HCA-24G [extracellular]. Glucuronidated bile acid excretion (HCA-24G), encoded by ABCC2 or ABCC3 or ABCG2. PMID 10529008, 25210150.
- ATP [cytosol] + H2O [cytosol] + Hyocholic acid-6glucuronide, HCA-6G [cytosol] → ADP [cytosol] + H+ [cytosol] + Pi [cytosol] + Hyocholic acid-6glucuronide, HCA-6G [extracellular]. Glucuronidated bile acid excretion (HCA-6G), encoded by ABCC2 or ABCC3 or ABCG2. PMID 10529008, 25210150.
- ATP [cytosol] + H2O [cytosol] + Hyodeoxycholic acid-24glucuronide, HDCA-24G [cytosol] → ADP [cytosol] + H+ [cytosol] + Pi [cytosol] + Hyodeoxycholic acid-24glucuronide, HDCA-24G [extracellular]. Glucuronidated bile acid excretion (HDCA-24G), encoded by ABCC2 or ABCC3 or ABCG2. PMID 10529008, 25210150.
- ATP [cytosol] + H2O [cytosol] + Hyodeoxycholic acid-6glucuronide, HDCA-6G [cytosol] → ADP [cytosol] + H+ [cytosol] + Pi [cytosol] + Hyodeoxycholic acid-6glucuronide, HDCA-6G [extracellular]. Glucuronidated bile acid excretion (HDCA-6G), encoded by ABCC2 or ABCC3 or ABCG2. PMID 10529008, 25210150.
- ATP [cytosol] + H2O [cytosol] + Lithocholic acid-24glucuronide, CDCA-24G [cytosol] → ADP [cytosol] + H+ [cytosol] + Pi [cytosol] + Lithocholic acid-24glucuronide, CDCA-24G [extracellular]. Glucuronidated bile acid excretion (LCA-24G), encoded by ABCC2 or ABCC3 or ABCG2. PMID 10529008, 25210150.
- ATP [cytosol] + H2O [cytosol] + Lithocholic acid-3glucuronide, CDCA-3G [cytosol] → ADP [cytosol] + H+ [cytosol] + Pi [cytosol] + Lithocholic acid-3glucuronide, CDCA-3G [extracellular]. Glucuronidated bile acid excretion (LCA-3G), encoded by ABCC2 or ABCC3 or ABCG2. PMID 10529008, 25210150.
- H+ [inner mitochondria] → H+ [mitochondria]. Htmi, encoded by SLC25A14 or UCP2.
- fatty acid-LD-PE pool [cytosol] → fatty acid-LD-PE pool [extracellular]. HMR_10004, no gene assigned.
- heparan sulfate [Golgi apparatus] → heparan sulfate [cytosol]. HMR_10021, no gene assigned.
- biomass [cytosol] → biomass [extracellular]. HMR_10023, no gene assigned.
- O2 [cytosol] ⇌ O2 [mitochondria]. HMR_4898, no gene assigned.
- NH3 [cytosol] ⇌ NH3 [mitochondria]. HMR_4874, no gene assigned. PMID 3888072.
- phenylalanine [mitochondria] + H+ [inner mitochondria] → H+ [mitochondria] + phenylalanine [cytosol]. HMR_5116, no gene assigned.
- CO2 [cytosol] ⇌ CO2 [mitochondria]. HMR_4922, no gene assigned. PMID 3888072, 911815.
- O2 [cytosol] ⇌ O2 [peroxisome]. HMR_4900, no gene assigned.
- CoA [cytosol] ⇌ CoA [peroxisome]. HMR_4915, no gene assigned. PMID 14598172.
- nicotinamide [cytosol] ⇌ nicotinamide [extracellular]. HMR_4969, no gene assigned. PMID 17928533.
- 4-hydroxyphenylpyruvate [cytosol] + H+ [cytosol] ⇌ 4-hydroxyphenylpyruvate [mitochondria] + H+ [mitochondria]. HMR_6781, no gene assigned.
- NADP+ [peroxisome] → NADP+ [cytosol]. HMR_7777, no gene assigned.
- NADPH [cytosol] → NADPH [peroxisome]. HMR_7779, no gene assigned.
- H+ [cytosol] ⇌ H+ [nucleus]. HMR 1095, no gene assigned.
- H+ [cytosol] ⇌ H+ [Golgi apparatus]. HMR_7793, no gene assigned.
- activation-ppara [nucleus] → activation-ppara [cytosol]. HMR_0025, encoded by ME1 or TRIB3 or HMGCS1 or G0S2 or SLC27A1 or GLIPR1 or RGL1 or TNFRSF21 or TIAM2 or PLIN2 or NPAS2 or TXNRD1. PMID 12505311, 14999402, 19710929, 17604218, 16476485, 18288277, 16503871, 10529898, 11330046.
- activation-ppara [cytosol] → activation-ppara [nucleus]. HMR_0030, encoded by PDK4 or FAS or SREBF1 or SCD or CBX1 or CPT1A or EHHADH or ACADM or SLC27A1 or FADS2 or PLIN2 or FADS1 or ACSL1 or CPT2 or ACOX1 or ABCA1 or PEX11A or SLC27A4 or FASN or PNPLA2 or DGAT1 or ACACA. PMID 12505311, 14999402, 19710929, 17604218, 16476485, 18288277, 16503871, 10529898, 11330046.
- decanoic acid [extracellular] ⇌ decanoic acid [cytosol]. HMR_0179, encoded by SLC27A1 or FABP5 or SLC27A4 or FABP6. PMID 12856180, 12883891, 11023036, 1554704, 18021224, 4553030, 793184, 8725559, 8781017, 12739169.
- ATP [cytosol] + decanoic acid [cytosol] + H2O [cytosol] → ADP [cytosol] + decanoic acid [extracellular] + H+ [cytosol] + Pi [cytosol]. ATP-Binding Cassette (ABC) Tcdb:3.A.1.211.1 (EC 1.3.1.27), encoded by ABCA1. PMID 16858612.
- tridecylic acid [extracellular] → tridecylic acid [cytosol]. HMR 0191, encoded by SLC27A1 or FABP5 or SLC27A4 or FABP6.
- ATP [cytosol] + H2O [cytosol] + tridecylic acid [cytosol] → ADP [cytosol] + Pi [cytosol] + tridecylic acid [extracellular]. HMR 0194, encoded by ABCA1.
- myristic acid [extracellular] → myristic acid [cytosol]. HMR_0195, encoded by SLC27A1 or FABP5 or SLC27A4 or FABP6. PMID 12856180, 12883891, 11023036, 1554704, 18021224, 4553030, 793184, 8725559, 8781017, 12739169.
- ATP [cytosol] + H2O [cytosol] + myristic acid [cytosol] → ADP [cytosol] + myristic acid [extracellular] + Pi [cytosol]. HMR_0198, encoded by ABCA1. PMID 16858612.
- ATP [cytosol] + H2O [cytosol] + myristic acid [cytosol] → ADP [cytosol] + H+ [cytosol] + myristic acid [extracellular] + Pi [cytosol]. ATP-Binding Cassette (ABC) Tcdb:3.A.1.211.1 (EC 2.3.1.86), encoded by ABCA1. PMID 16858612.
- physeteric acid [extracellular] → physeteric acid [cytosol]. HMR 0208, encoded by SLC27A1 or FABP5 or SLC27A4 or FABP6.
- ATP [cytosol] + H2O [cytosol] + physeteric acid [cytosol] → ADP [cytosol] + physeteric acid [extracellular] + Pi [cytosol]. HMR 0211, encoded by ABCA1.
- pentadecylic acid [extracellular] → pentadecylic acid [cytosol]. HMR_0212, encoded by SLC27A1 or FABP5 or SLC27A4 or FABP6.
- ATP [cytosol] + H2O [cytosol] + pentadecylic acid [cytosol] → ADP [cytosol] + pentadecylic acid [extracellular] + Pi [cytosol]. HMR 0215, encoded by ABCA1.
- palmitate [extracellular] → palmitate [cytosol]. HMR_0216, encoded by SLC27A1 or FABP5 or SLC27A4 or FABP6. PMID 12883891, 12856180, 11023036, 1554704, 18021224, 4553030, 793184, 8725559, 8781017, 12739169.
- ATP [cytosol] + H2O [cytosol] + palmitate [cytosol] → ADP [cytosol] + palmitate [extracellular] + Pi [cytosol]. HMR_0224, encoded by ABCA1. PMID 16858612.
- Na+ [extracellular] + palmitate [extracellular] → Na+ [cytosol] + palmitate [cytosol]. HMR_8939 (EC 6.2.1.-), encoded by SLC27A1 or SLC27A4.
- ATP [cytosol] + H2O [cytosol] + palmitate [cytosol] → ADP [cytosol] + H+ [cytosol] + palmitate [extracellular] + Pi [cytosol]. ATP-Binding Cassette (ABC) Tcdb:3.A.1.211.1 (EC 1.3.3.6), encoded by ABCA1. PMID 16858612.
- ATP [cytosol] + CoA [cytosol] + palmitate [extracellular] → AMP [cytosol] + palmitoyl-CoA [cytosol] + PPi [cytosol]. Transport of Hexadecanoate (EC 6.2.1.3), encoded by SLC27A4. PMID 10518211, 20086080, 12856180.
- ATP [cytosol] + H2O [cytosol] + palmitoyl-CoA [cytosol] → ADP [cytosol] + palmitoyl-CoA [peroxisome] + Pi [cytosol]. HMR_3011, encoded by IDH3G or ABCD1 or SLC6A8 or DUSP9 or SSR4 or BCAP31 or PLXNB3 or L1CAM. PMID 18619829.
- ATP [cytosol] + H2O [cytosol] + palmitoyl-CoA [cytosol] → ADP [cytosol] + H+ [cytosol] + palmitoyl-CoA [peroxisome] + Pi [cytosol]. Transport of Palmitoylcoa into Peroxisomes, encoded by ABCD1. PMID 18854420, 17039367.
- ATP [cytosol] + H2O [cytosol] + palmitate [cytosol] → ADP [cytosol] + H+ [cytosol] + palmitate [peroxisome] + Pi [cytosol]. ATP-Binding Cassette (ABC) Tcdb:3.A.1.203.3, encoded by ABCD1. PMID 18619829.
- palmitate [peroxisome] → palmitate [cytosol]. HMR_9678, no gene assigned.
- palmitolate [extracellular] → palmitolate [cytosol]. HMR_0225, encoded by SLC27A1 or FABP5 or SLC27A4 or FABP6. PMID 12856180, 12883891, 11023036, 1554704, 18021224, 4553030, 793184, 8725559, 8781017, 12739169.
- ATP [cytosol] + H2O [cytosol] + palmitolate [cytosol] → ADP [cytosol] + palmitolate [extracellular] + Pi [cytosol]. HMR_0231, encoded by ABCA1. PMID 16858612.
- ATP [cytosol] + H2O [cytosol] + palmitolate [cytosol] → ADP [cytosol] + H+ [cytosol] + palmitolate [extracellular] + Pi [cytosol]. ATP-Binding Cassette (ABC) Tcdb:3.A.1.211.1, encoded by ABCA1. PMID 16858612.
- L-carnitine [mitochondria] + palmitolate [cytosol] ⇌ L-carnitine [cytosol] + palmitolate [mitochondria]. Transport of Hexadecenoate (N-C16:1) via Carnitine Antiport, Mitochondrial (EC 2.7.1.91), no gene assigned. PMID 22041191.
- L-carnitine [cytosol] ⇌ L-carnitine [extracellular]. HMR_8676, encoded by SLC22A4 or SLC22A5.
- L-carnitine [extracellular] + Na+ [extracellular] → L-carnitine [cytosol] + Na+ [cytosol]. HMR_8677, encoded by SLC22A15 or SLC22A5.
- butyryl-CoA [mitochondria] + L-carnitine [cytosol] ⇌ butyryl-CoA [cytosol] + L-carnitine [mitochondria]. HMR_0158, encoded by ELOVL5 or AGPAT4 or TAFAZZIN or LPCAT3 or LPGAT1 or MBOAT7 or ESCO1 or MBOAT2 or EGFR or OXSM or AGPAT3 or SLC33A1 or ELOVL6 or ESCO2 or LPCAT4 or HYAL3 or ELOVL2. PMID 14598172, 6361812, 8132483.
- L-carnitine [cytosol] → L-carnitine [mitochondria]. HMR_2590, encoded by SLC25A20 or SLC22A5. PMID 10460205, 1296165, 16288981, 17466261, 2199597, 6219439, 6361812, 8353366.
- L-carnitine [cytosol] ⇌ L-carnitine [peroxisome]. HMR_3026, encoded by SLC22A5. PMID 10460205, 1296165, 16288981, 17466261, 2199597, 6219439, 6361812, 8353366.
- butyryl-CoA + L-carnitine ⇌ CoA + O-butanoylcarnitine in the peroxisome. Esterification of Butyrylcoa to Butyrylcarnitine for Transport, encoded by CROT. PMID 11356164.
- O-butanoylcarnitine [peroxisome] ⇌ O-butanoylcarnitine [cytosol]. Transport of Bytyrylcarnitine from Peroxisomes, encoded by SLC25A20.
- O-butanoylcarnitine [cytosol] ⇌ O-butanoylcarnitine [mitochondria]. Transport of Bytyrylcarnitine into Mitochondrial Matrix, encoded by SLC25A20.
- hexanoyl-CoA + L-carnitine ⇌ CoA + Hexanoyl Carnitine in the peroxisome. Esterification of Of Hexanoylcoa for Transport into Cytosol, encoded by CROT.
- Hexanoyl Carnitine [peroxisome] ⇌ Hexanoyl Carnitine [cytosol]. Transport of Hexanoylcarnitine into Cytosol, encoded by SLC25A20.
- L-carnitine [cytosol] ⇌ L-carnitine [endoplasmic reticulum]. HMR_2777, encoded by SLC22A5. PMID 10460205, 1296165, 16288981, 17466261, 2199597, 6219439, 6361812, 8353366.
- H+ [extracellular] + L-carnitine [cytosol] → H+ [cytosol] + L-carnitine [extracellular]. L-Carnitine Outward Transport (H+ Antiport), encoded by SLC22A4. PMID 12883891.
- margaric acid [extracellular] → margaric acid [cytosol]. HMR_0236, encoded by SLC27A1 or FABP5 or SLC27A4 or FABP6.
- ATP [cytosol] + H2O [cytosol] + margaric acid [cytosol] → ADP [cytosol] + margaric acid [extracellular] + Pi [cytosol]. HMR 0239, encoded by ABCA1.
- stearate [extracellular] → stearate [cytosol]. HMR_0248, encoded by SLC27A1 or FABP5 or SLC27A4 or FABP6. PMID 12883891, 12856180, 11023036, 1554704, 18021224, 4553030, 793184, 8725559, 8781017, 12739169.
- ATP [cytosol] + H2O [cytosol] + stearate [cytosol] → ADP [cytosol] + Pi [cytosol] + stearate [extracellular]. HMR 0253, encoded by ABCA1. PMID 16858612.
- Na+ [extracellular] + stearate [extracellular] → Na+ [cytosol] + stearate [cytosol]. HMR_8941 (EC 6.2.1.-), encoded by SLC27A1 or SLC27A4.
- oleate [extracellular] → oleate [cytosol]. HMR_0262, encoded by SLC27A1 or FABP5 or SLC27A4 or FABP6. PMID 12883891, 12856180, 11023036, 1554704, 18021224, 4553030, 793184, 8725559, 8781017, 12739169.
- ATP [cytosol] + H2O [cytosol] + oleate [cytosol] → ADP [cytosol] + oleate [extracellular] + Pi [cytosol]. HMR_0265, encoded by ABCA1. PMID 16858612.
- Na+ [extracellular] + oleate [extracellular] → Na+ [cytosol] + oleate [cytosol]. HMR_8940 (EC 6.2.1.-), encoded by SLC27A1 or SLC27A4.
- ATP [cytosol] + H2O [cytosol] + oleate [cytosol] → ADP [cytosol] + H+ [cytosol] + oleate [extracellular] + Pi [cytosol]. ATP-Binding Cassette (ABC) Tcdb:3.A.1.211.1 (EC 1.3.3.6), encoded by ABCA1. PMID 16858612.
- ATP [cytosol] + CoA [cytosol] + oleate [extracellular] → AMP [cytosol] + oleoyl-CoA [cytosol] + PPi [cytosol]. Uptake of Octadecenoate, encoded by SLC27A4. PMID 10518211, 20086080, 12856180.
- nonadecylic acid [extracellular] → nonadecylic acid [cytosol]. HMR 0278, encoded by SLC27A1 or FABP5 or SLC27A4 or FABP6.
- ATP [cytosol] + H2O [cytosol] + nonadecylic acid [cytosol] → ADP [cytosol] + nonadecylic acid [extracellular] + Pi [cytosol]. HMR 0281, encoded by ABCA1.
- mead acid [extracellular] → mead acid [cytosol]. HMR 0304, encoded by SLC27A1 or FABP5 or SLC27A4 or FABP6.
- ATP [cytosol] + H2O [cytosol] + mead acid [cytosol] → ADP [cytosol] + mead acid [extracellular] + Pi [cytosol]. HMR 0307, encoded by ABCA1.
- tricosanoic acid [extracellular] → tricosanoic acid [cytosol]. HMR 0326, encoded by SLC27A1 or FABP5 or SLC27A4 or FABP6.
- ATP [cytosol] + H2O [cytosol] + tricosanoic acid [cytosol] → ADP [cytosol] + Pi [cytosol] + tricosanoic acid [extracellular]. HMR 0329, encoded by ABCA1.
- nervonic acid [extracellular] → nervonic acid [cytosol]. HMR_0336, encoded by SLC27A1 or FABP5 or SLC27A4 or FABP6.
- ATP [cytosol] + H2O [cytosol] + nervonic acid [cytosol] → ADP [cytosol] + nervonic acid [extracellular] + Pi [cytosol]. HMR_0339, encoded by ABCA1.
- Na+ [extracellular] + nervonic acid [extracellular] → Na+ [cytosol] + nervonic acid [cytosol]. HMR_8947 (EC 6.2.1.-), encoded by SLC27A1 or SLC27A4.
- ATP [cytosol] + H2O [cytosol] + nervonic acid [extracellular] → ADP [cytosol] + H+ [cytosol] + nervonic acid [cytosol] + Pi [cytosol]. Transport of 15-Tetracosenoate, Diffusion, encoded by SLC27A1 or SLC27A4. PMID 16868315, 17901542, 17495600.
- ximenic acid [extracellular] → ximenic acid [cytosol]. HMR 0344, encoded by SLC27A1 or FABP5 or SLC27A4 or FABP6.
- ATP [cytosol] + H2O [cytosol] + ximenic acid [cytosol] → ADP [cytosol] + Pi [cytosol] + ximenic acid [extracellular]. HMR 0347, encoded by ABCA1.
- linolenate [extracellular] → linolenate [cytosol]. HMR_0348, encoded by SLC27A1 or FABP5 or SLC27A4 or FABP6. PMID 12883891, 12856180, 11023036, 1554704, 18021224, 4553030, 793184, 8725559, 8781017, 12739169.
- ATP [cytosol] + H2O [cytosol] + linolenate [cytosol] → ADP [cytosol] + linolenate [extracellular] + Pi [cytosol]. HMR_0351, encoded by ABCA1. PMID 16858612.
- ATP [cytosol] + H2O [cytosol] + linolenate [cytosol] → ADP [cytosol] + H+ [cytosol] + linolenate [extracellular] + Pi [cytosol]. ATP-Binding Cassette (ABC) Tcdb:3.A.1.211.1, encoded by ABCA1. PMID 16858612.
- stearidonic acid [extracellular] → stearidonic acid [cytosol]. HMR_0352, encoded by SLC27A1 or FABP5 or SLC27A4 or FABP6.
- ATP [cytosol] + H2O [cytosol] + stearidonic acid [cytosol] → ADP [cytosol] + Pi [cytosol] + stearidonic acid [extracellular]. HMR_0355, encoded by ABCA1.
- ATP [cytosol] + H2O [cytosol] + stearidonic acid [cytosol] → ADP [cytosol] + H+ [cytosol] + Pi [cytosol] + stearidonic acid [extracellular]. ATP-Binding Cassette (ABC) Tcdb:3.A.1.211.1 (EC 1.3.3.6), encoded by ABCA1. PMID 16858612.
- omega-3-arachidonic acid [extracellular] → omega-3-arachidonic acid [cytosol]. HMR_0356, encoded by SLC27A1 or FABP5 or SLC27A4 or FABP6.
- ATP [cytosol] + H2O [cytosol] + omega-3-arachidonic acid [cytosol] → ADP [cytosol] + omega-3-arachidonic acid [extracellular] + Pi [cytosol]. HMR 0359, encoded by ABCA1.
- ATP [cytosol] + cholesterol [cytosol] + H2O [cytosol] → ADP [cytosol] + cholesterol [extracellular] + Pi [cytosol]. HMR_1911, encoded by ABCA1. PMID 12663868, 16622704, 17404808.
- adenosine [cytosol] + inosine [extracellular] ⇌ adenosine [extracellular] + inosine [cytosol]. HMR_4844 (EC 2.3.1.85), encoded by FASN. PMID 1550832, 8438778.
- adenosine [cytosol] ⇌ adenosine [extracellular]. HMR_5032, encoded by SLC29A1 or SLC29A4. PMID 12838422, 12006583, 14747464, 16595656, 17187757, 17279066, 7479738.
- adenosine [extracellular] + H+ [extracellular] ⇌ adenosine [cytosol] + H+ [cytosol]. Adenosine Transport Cnt3, encoded by SLC29A4.
- adenosine [cytosol] ⇌ adenosine [mitochondria]. HMR_5031, encoded by SLC29A1. PMID 12838422, 12006583, 14747464, 16595656, 17187757, 17279066, 7479738.
- adenosine [cytosol] ⇌ adenosine [lysosome]. HMR_7714, encoded by SLC29A3.
- inosine [cytosol] ⇌ inosine [extracellular]. HMR_5042, encoded by SLC29A1. PMID 12838422, 12006583, 14747464, 16595656, 17187757, 17279066, 7479738.
- inositol [cytosol] ⇌ inositol [extracellular]. HMR_4861, encoded by SLC2A13. PMID 10785372, 1313850, 1992775, 3085711, 7822436, 8240303.
- H+ [extracellular] + inositol [extracellular] → H+ [cytosol] + inositol [cytosol]. HMR_9611, encoded by SLC2A13.
- inositol [cytosol] → inositol [endoplasmic reticulum]. HMR_4860, no gene assigned. PMID 10785372, 1313850, 1992775, 3085711, 7822436, 8240303.
- creatine [cytosol] ⇌ creatine [extracellular]. HMR_4992, encoded by SLC6A8. PMID 11165387, 12110547, 12145274, 15918910, 3896131, 9386672.
- creatine [extracellular] + 2 Na+ [extracellular] → creatine [cytosol] + 2 Na+ [cytosol]. HMR_8429, encoded by SLC6A8.
- ATP [cytosol] + H2O [cytosol] + urate [cytosol] → ADP [cytosol] + Pi [cytosol] + urate [extracellular]. HMR_5446, encoded by ABCC4. PMID 16586096.
- urate [extracellular] → urate [cytosol]. HMR_9198, encoded by SLC2A9.
- ATP [cytosol] + H2O [cytosol] + urate [cytosol] → ADP [cytosol] + H+ [cytosol] + Pi [cytosol] + urate [extracellular]. ATP-Binding Cassette (ABC) Tcdb:3.A.1.208.7 (EC 2.3.1.86), encoded by ABCC4. PMID 16586096.
- H+ [extracellular] + zinc [extracellular] → H+ [cytosol] + zinc [cytosol]. HMR_5989, encoded by SLC7A6 or SLC39A14 or SLC11A2 or SLC39A8 or SLC39A6 or SLC39A3 or SLC39A1 or SLC39A4 or SLC39A10. PMID 14530970.
- zinc [cytosol] → zinc [extracellular]. HMR_6370, encoded by SLC30A1. PMID 12748859.
- serotonin [cytosol] ⇌ serotonin [extracellular]. HMR_6243, encoded by SLC29A4. PMID 12883891.
- H+ [extracellular] + serotonin [extracellular] ⇌ H+ [cytosol] + serotonin [cytosol]. Serotonin Transport by Ent4, encoded by SLC29A4.
- prostaglandin E1 [extracellular] → prostaglandin E1 [cytosol]. HMR_6268, encoded by SLCO3A1. PMID 12883891, 12856180, 11023036, 1554704, 18021224, 4553030, 793184, 8725559, 8781017, 12739169.
- ATP [cytosol] + H2O [cytosol] + prostaglandin E1 [cytosol] → ADP [cytosol] + Pi [cytosol] + prostaglandin E1 [extracellular]. HMR_8934, encoded by ABCC4.
- ATP [cytosol] + H2O [cytosol] + prostaglandin E1 [cytosol] → ADP [cytosol] + H+ [cytosol] + Pi [cytosol] + prostaglandin E1 [extracellular]. Prostaglandine E1 Transport (ATP-Dependent) (EC 2.8.2.2), encoded by ABCC4. PMID 11447229, 12637526, 12835412.
- dopamine [cytosol] ⇌ dopamine [extracellular]. HMR_6732, encoded by SLC29A4. PMID 12883891.
- dopamine [extracellular] + H+ [extracellular] ⇌ dopamine [cytosol] + H+ [cytosol]. Dopa Transport by Ent4, encoded by SLC29A4.
- 2 ATP [cytosol] + 3 dopamine [cytosol] + 2 H2O [cytosol] → 2 ADP [cytosol] + 3 dopamine [extracellular] + 2 Pi [cytosol]. HMR_7636, encoded by SLC18A2.
- ATP [cytosol] + dopamine [cytosol] + H2O [cytosol] → ADP [cytosol] + dopamine [extracellular] + H+ [cytosol] + Pi [cytosol]. Secretion of Dopamine via Secretory Vesicle (ATP Driven) (EC 2.1.1.6), encoded by SLC18A2. PMID 12827358, 15383652.
- ATP [cytosol] + 2 Ca2+ [cytosol] + H2O [cytosol] → ADP [cytosol] + 2 Ca2+ [extracellular] + Pi [cytosol]. HMR_7629 (EC 3.6.3.8), encoded by ATP2C1 or ATP2B4 or ATP2B1 or ATP2A2 or ATP2A1.
- Ca2+ [extracellular] + 4 Na+ [cytosol] + NH4+ [extracellular] ⇌ Ca2+ [cytosol] + 4 Na+ [extracellular] + NH4+ [cytosol]. Na+/Ca2+-NH4+ Antiport, encoded by SLC24A1. PMID 10484410, 10662833, 11294880, 12379639, 14770312, 9478004.
- Ca2+ [cytosol] + 3 Na+ [extracellular] → Ca2+ [extracellular] + 3 Na+ [cytosol]. HMR_7630, encoded by SLC8A1.
- Ca2+ [cytosol] + K+ [cytosol] + 4 Na+ [extracellular] → Ca2+ [extracellular] + K+ [extracellular] + 4 Na+ [cytosol]. HMR_7631, encoded by SLC24A1.
- Ca2+ [cytosol] + 4 Na+ [extracellular] + NH3 [cytosol] → Ca2+ [extracellular] + 4 Na+ [cytosol] + NH3 [extracellular]. HMR_7632, encoded by SLC24A1.
- ATP [cytosol] + Ca2+ [cytosol] + H2O [cytosol] → ADP [cytosol] + Ca2+ [extracellular] + H+ [extracellular] + Pi [cytosol]. Ca ATPase (EC 3.6.3.6), encoded by ATP2B4 or ATP2B1. PMID 7876199, 8396145.
- D-aspartate [extracellular] + H+ [extracellular] + K+ [cytosol] + 3 Na+ [extracellular] → D-aspartate [cytosol] + H+ [cytosol] + K+ [extracellular] + 3 Na+ [cytosol]. HMR_7639, encoded by SLC1A3 or SLC1A1.
- D-aspartate [cytosol] ⇌ D-aspartate [extracellular]. D-Aspartate Transport, Extracellular, no gene assigned.
- D-proline [extracellular] + H+ [extracellular] → D-proline [cytosol] + H+ [cytosol]. HMR_8929, encoded by SLC36A1.
- D-proline [cytosol] ⇌ D-proline [extracellular]. D-Proline Transport, Extracellular, no gene assigned.
- cholesterol [lysosome] ⇌ cholesterol [mitochondria]. HMR_5046, encoded by STARD3.
- ATP [mitochondria] + dADP [cytosol] → ATP [cytosol] + dADP [mitochondria]. HMR_6332, encoded by SLC25A19. PMID 14598172.
- dADP [mitochondria] + dCDP [cytosol] ⇌ dADP [cytosol] + dCDP [mitochondria]. HMR_7804, encoded by SLC25A19.
- ADP [mitochondria] + dADP [cytosol] → ADP [cytosol] + dADP [mitochondria]. HMR_6335, encoded by SLC25A19. PMID 14598172.
- dADP [mitochondria] + dGDP [cytosol] ⇌ dADP [cytosol] + dGDP [mitochondria]. HMR_7806, encoded by SLC25A19.
- dADP [cytosol] + dUDP [mitochondria] ⇌ dADP [mitochondria] + dUDP [cytosol]. HMR_7812, encoded by SLC25A19.
- dADP [cytosol] + dTDP [mitochondria] ⇌ dADP [mitochondria] + dTDP [cytosol]. HMR_7820, encoded by SLC25A19.
- dADP [mitochondria] + dUTP [cytosol] → dADP [cytosol] + dUTP [mitochondria]. HMR_7831, encoded by SLC25A19.
- dADP [mitochondria] + dTTP [cytosol] → dADP [cytosol] + dTTP [mitochondria]. HMR_7838, encoded by SLC25A19.
- dADP [mitochondria] + dCTP [cytosol] → dADP [cytosol] + dCTP [mitochondria]. HMR_7844, encoded by SLC25A19.
- dADP [mitochondria] + dGTP [cytosol] → dADP [cytosol] + dGTP [mitochondria]. HMR_7847, encoded by SLC25A19.
- dADP [mitochondria] + dATP [cytosol] → dADP [cytosol] + dATP [mitochondria]. HMR_7854, encoded by SLC25A19.
- dTDP [cytosol] + dUDP [mitochondria] ⇌ dTDP [mitochondria] + dUDP [cytosol]. HMR_7808, encoded by SLC25A19.
- dGDP [cytosol] + dTDP [mitochondria] ⇌ dGDP [mitochondria] + dTDP [cytosol]. HMR_7818, encoded by SLC25A19.
- dGDP [cytosol] + dUDP [mitochondria] ⇌ dGDP [mitochondria] + dUDP [cytosol]. HMR_7810, encoded by SLC25A19.
- dCDP [mitochondria] + dGDP [cytosol] ⇌ dCDP [cytosol] + dGDP [mitochondria]. HMR_7824, encoded by SLC25A19.
- dCDP [cytosol] + dUDP [mitochondria] ⇌ dCDP [mitochondria] + dUDP [cytosol]. HMR_7814, encoded by SLC25A19.
- dCDP [cytosol] + dTDP [mitochondria] ⇌ dCDP [mitochondria] + dTDP [cytosol]. HMR_7822, encoded by SLC25A19.
- dATP [cytosol] + dCDP [mitochondria] → dATP [mitochondria] + dCDP [cytosol]. HMR_7830, encoded by SLC25A19.
- ADP [mitochondria] + dCDP [cytosol] → ADP [cytosol] + dCDP [mitochondria]. HMR_7825, encoded by SLC25A19.
- dCDP [mitochondria] + dUTP [cytosol] → dCDP [cytosol] + dUTP [mitochondria]. HMR_7832, encoded by SLC25A19.
- ATP [mitochondria] + dCDP [cytosol] → ATP [cytosol] + dCDP [mitochondria]. HMR_7826, encoded by SLC25A19.
- dCDP [mitochondria] + dTTP [cytosol] → dCDP [cytosol] + dTTP [mitochondria]. HMR_7840, encoded by SLC25A19.
- dCDP [mitochondria] + dCTP [cytosol] → dCDP [cytosol] + dCTP [mitochondria]. HMR_7841, encoded by SLC25A19.
- dCDP [mitochondria] + dGTP [cytosol] → dCDP [cytosol] + dGTP [mitochondria]. HMR_7852, encoded by SLC25A19.
- ATP [mitochondria] + dTDP [cytosol] → ATP [cytosol] + dTDP [mitochondria]. HMR_7815, encoded by SLC25A19.
- dTDP [mitochondria] + dUTP [cytosol] → dTDP [cytosol] + dUTP [mitochondria]. HMR_7827, encoded by SLC25A19.
- ADP [mitochondria] + dTDP [cytosol] → ADP [cytosol] + dTDP [mitochondria]. HMR_7816, encoded by SLC25A19.
- dTDP [mitochondria] + dTTP [cytosol] → dTDP [cytosol] + dTTP [mitochondria]. HMR_7836, encoded by SLC25A19.
- dATP [cytosol] + dTDP [mitochondria] → dATP [mitochondria] + dTDP [cytosol]. HMR_7848, encoded by SLC25A19.
- dGTP [cytosol] + dTDP [mitochondria] → dGTP [mitochondria] + dTDP [cytosol]. HMR_7850, encoded by SLC25A19.
- ATP [mitochondria] + dUDP [cytosol] → ATP [cytosol] + dUDP [mitochondria]. HMR_6334, encoded by SLC25A19. PMID 14598172.
- dUDP [mitochondria] + dUTP [cytosol] → dUDP [cytosol] + dUTP [mitochondria]. HMR_7828, encoded by SLC25A19.
- ADP [mitochondria] + dUDP [cytosol] → ADP [cytosol] + dUDP [mitochondria]. HMR_6337, encoded by SLC25A19. PMID 14598172.
- dTTP [cytosol] + dUDP [mitochondria] → dTTP [mitochondria] + dUDP [cytosol]. HMR_7835, encoded by SLC25A19.
- dATP [cytosol] + dUDP [mitochondria] → dATP [mitochondria] + dUDP [cytosol]. HMR_7839, encoded by SLC25A19.
- dCTP [cytosol] + dUDP [mitochondria] → dCTP [mitochondria] + dUDP [cytosol]. HMR_7842, encoded by SLC25A19.
- dGTP [cytosol] + dUDP [mitochondria] → dGTP [mitochondria] + dUDP [cytosol]. HMR_7849, encoded by SLC25A19.
- dGDP [mitochondria] + dUTP [cytosol] → dGDP [cytosol] + dUTP [mitochondria]. HMR_7829, encoded by SLC25A19.
- ATP [mitochondria] + dGDP [cytosol] → ATP [cytosol] + dGDP [mitochondria]. HMR_6333, encoded by SLC25A19. PMID 14598172.
- dGDP [mitochondria] + dTTP [cytosol] → dGDP [cytosol] + dTTP [mitochondria]. HMR_7837, encoded by SLC25A19.
- ADP [mitochondria] + dGDP [cytosol] → ADP [cytosol] + dGDP [mitochondria]. HMR_6336, encoded by SLC25A19. PMID 14598172.
- dCTP [cytosol] + dGDP [mitochondria] → dCTP [mitochondria] + dGDP [cytosol]. HMR_7843, encoded by SLC25A19.
- dGDP [mitochondria] + dGTP [cytosol] → dGDP [cytosol] + dGTP [mitochondria]. HMR_7851, encoded by SLC25A19.
- dATP [cytosol] + dGDP [mitochondria] → dATP [mitochondria] + dGDP [cytosol]. HMR_7853, encoded by SLC25A19.
- cholesterol [cytosol] ⇌ cholesterol [lysosome]. HMR_1917, encoded by HDLBP or NPC1.
- cholesterol [cytosol] ⇌ cholesterol [Golgi apparatus]. HMR 1916, encoded by HDLBP or NPC1.

Subsystem: Transport reactions